A KEGG organism pathway
Organism: Phanerochaete carnosa (Eukaryotes > Fungi > Basidiomycetes > Agaricomycetes) (part 5 of 9)
Genes are placed on KEGG's reference pathway by orthology. The organism may not use every step.

## Reaction sequence 78 (genes listed for only part of it)
Step 3: Guanine <=> Xanthine. Guanine + H2O <=> Xanthine + Ammonia (R01676, EC 3.5.4.3). Catalysed by guanine deaminase: PHACADRAFT_255596, PHACADRAFT_264989.
Step 4: Xanthine <=> Urate. Reaction R02103 or R02107. No gene is listed for this step.

## Reaction sequence 79 (genes listed for only part of it)
Step 1: C22970 <=> C22971. C22970 + H2O <=> C22971 + Hexadecanoic acid (R13398, EC 3.-.-.-). Catalysed by GPI inositol-deacylase: PHACADRAFT_85765.
Step 2: C22971 <=> C22963. C22971 + H2O <=> C22963 + Ethanolamine phosphate (R13399, EC 3.1.-.-). Catalysed by ethanolamine phosphate phosphodiesterase: PHACADRAFT_123808, PHACADRAFT_185493.
Step 3: C22963 <=> C22964. C22963 + H2O <=> C22964 + Unsaturated fatty acid (R13394, EC 3.1.1.-). Catalysed by post-GPI attachment to proteins factor 3: PHACADRAFT_257133.
Step 4: C22964 <=> C22965. Reaction R13396. No gene is listed for this step.

## Reaction sequence 80 (genes listed for only part of it)
Step 1: 3-Phospho-D-glycerate <=> 3-Phosphonooxypyruvate. 3-Phospho-D-glycerate + NAD+ <=> 3-Phosphonooxypyruvate + NADH + H+ (R01513, EC 1.1.1.95). Catalysed by D-3-phosphoglycerate dehydrogenase / 2-oxoglutarate reductase: PHACADRAFT_247502.
Step 2: 3-Phosphonooxypyruvate <=> O-Phospho-L-serine. O-Phospho-L-serine + 2-Oxoglutarate <=> 3-Phosphonooxypyruvate + L-Glutamate (R04173, EC 2.6.1.52). Catalysed by phosphoserine aminotransferase: PHACADRAFT_256348.
Step 3: O-Phospho-L-serine <=> L-Serine. Reaction R00582. No gene is listed for this step.

## Reaction sequence 81 (genes listed for only part of it)
Step 1: Dimethylallyl diphosphate + Isopentenyl diphosphate <=> Geranyl diphosphate. Dimethylallyl diphosphate + Isopentenyl diphosphate <=> Diphosphate + Geranyl diphosphate (R01658, EC 2.5.1.1). Catalysed by farnesyl diphosphate synthase: PHACADRAFT_260435, PHACADRAFT_265218.
Step 2: Geranyl diphosphate + Isopentenyl diphosphate <=> trans,trans-Farnesyl diphosphate. Geranyl diphosphate + Isopentenyl diphosphate <=> Diphosphate + trans,trans-Farnesyl diphosphate (R02003, EC 2.5.1.10). Catalysed by farnesyl diphosphate synthase: PHACADRAFT_260435, PHACADRAFT_265218.
Step 3: trans,trans-Farnesyl diphosphate + Isopentenyl diphosphate <=> Geranylgeranyl diphosphate. Reaction R02061. No gene is listed for this step.

## Reaction sequence 82 (genes listed for only part of it)
Step 1: 1D-myo-Inositol 1,3,4-trisphosphate <=> 1D-myo-Inositol 1,3,4,6-tetrakisphosphate. Reaction R03429. No gene is listed for this step.
Step 2: 1D-myo-Inositol 1,3,4,6-tetrakisphosphate <=> 1D-myo-Inositol 1,3,4,5,6-pentakisphosphate. ATP + 1D-myo-Inositol 1,3,4,6-tetrakisphosphate <=> ADP + 1D-myo-Inositol 1,3,4,5,6-pentakisphosphate (R03478, EC 2.7.1.140). Catalysed by inositol-polyphosphate multikinase: PHACADRAFT_145233.
Step 3: 1D-myo-Inositol 1,3,4,5,6-pentakisphosphate <=> Phytic acid. Phytic acid + ADP <=> 1D-myo-Inositol 1,3,4,5,6-pentakisphosphate + ATP (R05202, EC 2.7.1.158). Catalysed by inositol-pentakisphosphate 2-kinase: PHACADRAFT_83082.

## Reaction sequence 83 (genes listed for only part of it)
Step 1: L-Tyrosine <=> 3,4-Dihydroxy-L-phenylalanine. L-Tyrosine + Oxygen <=> 3,4-Dihydroxy-L-phenylalanine + H2O (R00731, EC 1.14.18.1). Catalysed by tyrosinase: PHACADRAFT_259085, PHACADRAFT_262375.
Step 2: 3,4-Dihydroxy-L-phenylalanine <=> Dopamine. 3,4-Dihydroxy-L-phenylalanine <=> Dopamine + CO2 (R02080, EC 4.1.1.28). Catalysed by aromatic-L-amino-acid/L-tryptophan decarboxylase: PHACADRAFT_253967.
Step 3: Dopamine <=> L-Noradrenaline. Reaction R02535. No gene is listed for this step.
Step 4: L-Noradrenaline <=> L-Adrenaline. Reaction R02533. No gene is listed for this step.

## Reaction sequence 84
Step 1: L-Glutamate <=> gamma-L-Glutamyl-L-cysteine. ATP + L-Glutamate + L-Cysteine <=> ADP + Orthophosphate + gamma-L-Glutamyl-L-cysteine (R00894, EC 6.3.2.2). Catalysed by glutamate---cysteine ligase catalytic subunit: PHACADRAFT_258498.
Step 2: gamma-L-Glutamyl-L-cysteine <=> Glutathione. ATP + gamma-L-Glutamyl-L-cysteine + Glycine <=> ADP + Orthophosphate + Glutathione (R00497, EC 6.3.2.3). Catalysed by glutathione synthase: PHACADRAFT_265549.

## Reaction sequence 85 (genes listed for only part of it)
Step 1: Pectin <=> Pectate. Pectin + n H2O <=> n Methanol + Pectate (R02362, EC 3.1.1.11). Catalysed by pectinesterase: PHACADRAFT_198942.
Step 2: Pectate <=> Digalacturonate. Reaction R02360. No gene is listed for this step.
Step 3: Digalacturonate <=> D-Galacturonate. Digalacturonate + H2O <=> 2 D-Galacturonate (R07413, EC 3.2.1.67). Catalysed by galacturan 1,4-alpha-galacturonidase: PHACADRAFT_116533, PHACADRAFT_253878, PHACADRAFT_82797.

## Reaction sequence 86 (genes listed for only part of it)
Step 1: Choline <=> Choline phosphate. ATP + Choline <=> ADP + Choline phosphate (R01021, EC 2.7.1.32). Catalysed by choline kinase: PHACADRAFT_247010.
Step 2: Choline phosphate <=> CDP-choline. CTP + Choline phosphate <=> Diphosphate + CDP-choline (R01890, EC 2.7.7.15). Catalysed by choline-phosphate cytidylyltransferase: PHACADRAFT_261055, PHACADRAFT_264377.
Step 3: CDP-choline <=> Phosphatidylcholine. Reaction R01321. No gene is listed for this step.

## Further reactions
  (25R)-3alpha,7alpha,12alpha-Trihydroxy-5beta-cholestan-26-oyl-CoA <=> (25S)-3alpha,7alpha,12alpha-Trihydroxy-5beta-cholestan-26-oyl-CoA (R08734, EC 5.1.99.4). Catalysed by alpha-methylacyl-CoA racemase: PHACADRAFT_150032.
  3alpha,7alpha,12alpha-Trihydroxy-5beta-24-oxocholestanoyl-CoA <=> Choloyl-CoA. Propanoyl-CoA + Choloyl-CoA <=> CoA + 3alpha,7alpha,12alpha-Trihydroxy-5beta-24-oxocholestanoyl-CoA (R03719, EC 2.3.1.176). Catalysed by sterol carrier protein 2: PHACADRAFT_246837.
  (25R)-3alpha,7alpha-Dihydroxy-5beta-cholestanoyl-CoA <=> (25S)-3alpha,7alpha-Dihydroxy-5beta-cholestanoyl-CoA (R08739, EC 5.1.99.4). Catalysed by alpha-methylacyl-CoA racemase: PHACADRAFT_150032.
  3alpha,7alpha-Dihydroxy-5beta-24-oxocholestanoyl-CoA <=> Chenodeoxycholoyl-CoA. Propanoyl-CoA + Chenodeoxycholoyl-CoA <=> CoA + 3alpha,7alpha-Dihydroxy-5beta-24-oxocholestanoyl-CoA (R04811, EC 2.3.1.176). Catalysed by sterol carrier protein 2: PHACADRAFT_246837.
  trans-Hex-2-enoyl-CoA <=> Hexanoyl-CoA. trans-Hex-2-enoyl-CoA + NADPH + H+ <=> Hexanoyl-CoA + NADP+ (R06985, EC 1.3.1.38). Catalysed by mitochondrial enoyl-[acyl-carrier protein] reductase / trans-2-enoyl-CoA reductase: PHACADRAFT_263603.
  trans-Oct-2-enoyl-CoA <=> Octanoyl-CoA. Octanoyl-CoA + NADP+ <=> trans-Oct-2-enoyl-CoA + NADPH + H+ (R03776, EC 1.3.1.38). Catalysed by mitochondrial enoyl-[acyl-carrier protein] reductase / trans-2-enoyl-CoA reductase: PHACADRAFT_263603.
  trans-Dec-2-enoyl-CoA <=> Decanoyl-CoA. Decanoyl-CoA + NADP+ <=> trans-Dec-2-enoyl-CoA + NADPH + H+ (R04753, EC 1.3.1.38). Catalysed by mitochondrial enoyl-[acyl-carrier protein] reductase / trans-2-enoyl-CoA reductase: PHACADRAFT_263603.
  2-trans-Dodecenoyl-CoA <=> Lauroyl-CoA. Lauroyl-CoA + NADP+ <=> 2-trans-Dodecenoyl-CoA + NADPH + H+ (R03856, EC 1.3.1.38). Catalysed by mitochondrial enoyl-[acyl-carrier protein] reductase / trans-2-enoyl-CoA reductase: PHACADRAFT_263603.
  trans-Tetradec-2-enoyl-CoA <=> Tetradecanoyl-CoA. Tetradecanoyl-CoA + NADP+ <=> trans-Tetradec-2-enoyl-CoA + NADPH + H+ (R03989, EC 1.3.1.38). Catalysed by mitochondrial enoyl-[acyl-carrier protein] reductase / trans-2-enoyl-CoA reductase: PHACADRAFT_263603.
  trans-Hexadec-2-enoyl-CoA <=> Palmitoyl-CoA. Palmitoyl-CoA + NADP+ <=> trans-Hexadec-2-enoyl-CoA + NADPH + H+ (R01278, EC 1.3.1.38). Catalysed by mitochondrial enoyl-[acyl-carrier protein] reductase / trans-2-enoyl-CoA reductase: PHACADRAFT_263603.
  Cycloartenol <=> 24-Methylidenecycloartanol. Cycloartenol + S-Adenosyl-L-methionine <=> 24-Methylidenecycloartanol + S-Adenosyl-L-homocysteine (R07481, EC 2.1.1.41). Catalysed by sterol 24-C-methyltransferase: PHACADRAFT_252042.
  Obtusifoliol <=> 4alpha-Methyl-5alpha-ergosta-8,14,24(28)-trien-3beta-ol. Obtusifoliol + 3 [Reduced NADPH---hemoprotein reductase] + 3 Oxygen <=> 4alpha-Methyl-5alpha-ergosta-8,14,24(28)-trien-3beta-ol + Formate + 3 [Oxidized NADPH---hemoprotein reductase] + 4 H2O (R05731, EC 1.14.14.154). Catalysed by sterol 14alpha-demethylase: PHACADRAFT_132187, PHACADRAFT_214862.
  4alpha-Methyl-5alpha-ergosta-8,14,24(28)-trien-3beta-ol <=> 4alpha-Methylfecosterol. 4alpha-Methyl-5alpha-ergosta-8,14,24(28)-trien-3beta-ol + NADPH + H+ <=> 4alpha-Methylfecosterol + NADP+ (R07483, EC 1.3.1.70). Catalysed by Delta14-sterol reductase: PHACADRAFT_265128.
  Delta7-Avenasterol <=> 5-Dehydroavenasterol. Delta7-Avenasterol + 2 Ferrocytochrome b5 + Oxygen + 2 H+ <=> 5-Dehydroavenasterol + 2 Ferricytochrome b5 + 2 H2O (R07486, EC 1.14.19.20). Catalysed by Delta7-sterol 5-desaturase: PHACADRAFT_252075.
  Acetyl-CoA <=> Malonyl-CoA. ATP + Acetyl-CoA + HCO3- <=> ADP + Orthophosphate + Malonyl-CoA (R00742, EC 6.4.1.2). Catalysed by acetyl-CoA carboxylase / biotin carboxylase 1: PHACADRAFT_264789.
  3-Oxopropanoate <=> 3-Hydroxypropanoate. 3-Hydroxypropanoate + NADP+ <=> 3-Oxopropanoate + NADPH + H+ (R09289, EC 1.1.1.-). Catalysed by 3-hydroxy acid dehydrogenase / malonic semialdehyde reductase: PHACADRAFT_256049.
  (3S)-Citramalyl-CoA <=> Acetyl-CoA + Pyruvate (R00237, EC 4.1.3.25). Catalysed by (S)-citramalyl-CoA lyase: PHACADRAFT_214142.
  Lathosterol <=> 7-Dehydrocholesterol. Lathosterol + 2 Ferrocytochrome b5 + Oxygen + 2 H+ <=> 7-Dehydrocholesterol + 2 Ferricytochrome b5 + 2 H2O (R07215, EC 1.14.19.20). Catalysed by Delta7-sterol 5-desaturase: PHACADRAFT_252075.
  OPC8-CoA <=> trans-2-Enoyl-OPC8-CoA. OPC8-CoA + FAD <=> trans-2-Enoyl-OPC8-CoA + FADH2 (R07888, EC 1.3.3.6). Catalysed by acyl-CoA oxidase: PHACADRAFT_115441, PHACADRAFT_138443, PHACADRAFT_145387, PHACADRAFT_164229, PHACADRAFT_260805.
  3-Oxo-OPC8-CoA <=> OPC6-CoA. OPC6-CoA + Acetyl-CoA <=> CoA + 3-Oxo-OPC8-CoA (R07891, EC 2.3.1.16). Catalysed by acetyl-CoA acyltransferase 1: PHACADRAFT_178902, PHACADRAFT_247312, PHACADRAFT_247831.
  OPC6-CoA <=> trans-2-Enoyl-OPC6-CoA. OPC6-CoA + FAD <=> trans-2-Enoyl-OPC6-CoA + FADH2 (R07892, EC 1.3.3.6). Catalysed by acyl-CoA oxidase: PHACADRAFT_115441, PHACADRAFT_138443, PHACADRAFT_145387, PHACADRAFT_164229, PHACADRAFT_260805.
  3-Oxo-OPC6-CoA <=> OPC4-CoA. OPC4-CoA + Acetyl-CoA <=> CoA + 3-Oxo-OPC6-CoA (R07895, EC 2.3.1.16). Catalysed by acetyl-CoA acyltransferase 1: PHACADRAFT_178902, PHACADRAFT_247312, PHACADRAFT_247831.
  OPC4-CoA <=> trans-2-Enoyl-OPC4-CoA. OPC4-CoA + FAD <=> trans-2-Enoyl-OPC4-CoA + FADH2 (R07896, EC 1.3.3.6). Catalysed by acyl-CoA oxidase: PHACADRAFT_115441, PHACADRAFT_138443, PHACADRAFT_145387, PHACADRAFT_164229, PHACADRAFT_260805.
  3-Oxo-OPC4-CoA <=> (+)-7-Isojasmonic acid CoA. (+)-7-Isojasmonic acid CoA + Acetyl-CoA <=> CoA + 3-Oxo-OPC4-CoA (R07899, EC 2.3.1.16). Catalysed by acetyl-CoA acyltransferase 1: PHACADRAFT_178902, PHACADRAFT_247312, PHACADRAFT_247831.
  L-Phenylalanine <=> trans-Cinnamate. L-Phenylalanine <=> trans-Cinnamate + Ammonia (R00697, EC 4.3.1.24). Catalysed by phenylalanine ammonia-lyase: PHACADRAFT_130223, PHACADRAFT_213633, PHACADRAFT_213640, PHACADRAFT_213646, PHACADRAFT_259798.
  4-Coumarate <=> p-Coumaroyl-CoA. ATP + 4-Coumarate + CoA <=> AMP + Diphosphate + p-Coumaroyl-CoA (R01616, EC 6.2.1.12). Catalysed by 4-coumarate--CoA ligase: PHACADRAFT_125215, PHACADRAFT_168715, PHACADRAFT_197887, PHACADRAFT_204921, PHACADRAFT_205298, PHACADRAFT_211599, PHACADRAFT_247774, PHACADRAFT_260046.
  Pyruvate <=> Oxaloacetate. ATP + Pyruvate + HCO3- <=> ADP + Orthophosphate + Oxaloacetate (R00344, EC 6.4.1.1). Catalysed by pyruvate carboxylase: PHACADRAFT_263634.
  Citrate <=> Acetyl-CoA. ATP + Citrate + CoA <=> ADP + Orthophosphate + Acetyl-CoA + Oxaloacetate (R00352, EC 2.3.3.8). Catalysed by ATP citrate (pro-S)-lyase: PHACADRAFT_254162.
  2-Oxoglutarate <=> L-Glutamate. L-Glutamate + NADP+ + H2O <=> 2-Oxoglutarate + Ammonia + NADPH + H+ (R00248, EC 1.4.1.4). Catalysed by glutamate dehydrogenase (NADP+): PHACADRAFT_128418.
  D-Erythrose 4-phosphate + Glycerone phosphate <=> Sedoheptulose 1,7-bisphosphate. Sedoheptulose 1,7-bisphosphate <=> Glycerone phosphate + D-Erythrose 4-phosphate (R01829, EC 4.1.2.13). Catalysed by fructose-bisphosphate aldolase, class II: PHACADRAFT_251772.
  S-Adenosyl-L-methionine <=> S-Adenosylmethioninamine. S-Adenosyl-L-methionine + H+ <=> S-Adenosylmethioninamine + CO2 (R00178, EC 4.1.1.50). Catalysed by S-adenosylmethionine decarboxylase: PHACADRAFT_258147.
  S-Adenosylmethioninamine <=> 5'-Methylthioadenosine. S-Adenosylmethioninamine + Putrescine <=> 5'-Methylthioadenosine + Spermidine (R01920, EC 2.5.1.16). Catalysed by spermidine synthase / saccharopine dehydrogenase (NADP+, L-glutamate-forming): PHACADRAFT_187523, PHACADRAFT_262714.
  5'-Methylthioadenosine <=> S-Methyl-5-thio-D-ribose 1-phosphate. 5'-Methylthioadenosine + Orthophosphate <=> Adenine + S-Methyl-5-thio-D-ribose 1-phosphate (R01402, EC 2.4.2.28). Catalysed by 5'-methylthioadenosine phosphorylase: PHACADRAFT_205131, PHACADRAFT_261036.
  S-Methyl-5-thio-D-ribose 1-phosphate <=> S-Methyl-5-thio-D-ribulose 1-phosphate (R04420, EC 5.3.1.23). Catalysed by methylthioribose-1-phosphate isomerase: PHACADRAFT_162899.
  1,2-Dihydroxy-5-(methylthio)pent-1-en-3-one <=> 4-Methylthio-2-oxobutanoic acid. 1,2-Dihydroxy-5-(methylthio)pent-1-en-3-one + Oxygen <=> 4-Methylthio-2-oxobutanoic acid + Formate (R07364, EC 1.13.11.54). Catalysed by 1,2-dihydroxy-3-keto-5-methylthiopentene dioxygenase: PHACADRAFT_258169.
  2,3-Dimethyl-5-phytylquinol <=> gamma-Tocopherol (R07502, EC 5.5.1.24). Catalysed by tocopherol cyclase: PHACADRAFT_254191.
  2-Methyl-6-phytylquinol <=> delta-Tocopherol (R07503, EC 5.5.1.24). Catalysed by tocopherol cyclase: PHACADRAFT_254191.
  6-Geranylgeranyl-2,3-dimethylbenzene-1,4-diol <=> gamma-Tocotrienol. gamma-Tocotrienol <=> 6-Geranylgeranyl-2,3-dimethylbenzene-1,4-diol (R10624, EC 5.5.1.24). Catalysed by tocopherol cyclase: PHACADRAFT_254191.
  6-Geranylgeranyl-2-methylbenzene-1,4-diol <=> delta-Tocotrienol. delta-Tocotrienol <=> 6-Geranylgeranyl-2-methylbenzene-1,4-diol (R10623, EC 5.5.1.24). Catalysed by tocopherol cyclase: PHACADRAFT_254191.
  Dolichyl phosphate D-mannose + [Protein]-L-serine <=> (Man)1 (Ser/Thr)1. Dolichyl phosphate D-mannose + [Protein]-L-serine <=> Dolichyl phosphate + G13027 (R07620, EC 2.4.1.109). Catalysed by dolichyl-phosphate-mannose-protein mannosyltransferase: PHACADRAFT_249159, PHACADRAFT_255514, PHACADRAFT_263757.
  5-Oxopentanoate <=> Glutarate. 5-Oxopentanoate + NAD+ + H2O <=> Glutarate + NADH + H+ (R02401, EC 1.2.1.20). Catalysed by succinate-semialdehyde dehydrogenase / glutarate-semialdehyde dehydrogenase: PHACADRAFT_250643.
  Hydroxypyruvate <=> D-Glycerate. D-Glycerate + NAD+ <=> Hydroxypyruvate + NADH + H+ (R01388, EC 1.1.1.26, 1.1.1.81). Catalysed by glyoxylate reductase: PHACADRAFT_259816; glyoxylate/hydroxypyruvate reductase: PHACADRAFT_253620.
  L-Glutamate <=> L-Glutamyl-tRNA(Glu). tRNA(Glu) + L-Glutamate + ATP <=> L-Glutamyl-tRNA(Glu) + Diphosphate + AMP (R05578, EC 6.1.1.17). Catalysed by glutamyl-tRNA synthetase: PHACADRAFT_110265, PHACADRAFT_173184.
  Hydroxypyruvate <=> D-Glycerate. D-Glycerate + NADP+ <=> Hydroxypyruvate + NADPH + H+ (R01392, EC 1.1.1.79, 1.1.1.81). Catalysed by glyoxylate/hydroxypyruvate reductase: PHACADRAFT_253620.
  D-Glycerate <=> 3-Phospho-D-glycerate. ATP + D-Glycerate <=> ADP + 3-Phospho-D-glycerate (R01514, EC 2.7.1.31). Catalysed by D-glycerate 3-kinase: PHACADRAFT_259761.
  3-Ketoglutaryl-[acp] methyl ester <=> 3-Hydroxyglutaryl-[acp] methyl ester. 3-Ketoglutaryl-[acp] methyl ester + NADPH + H+ <=> 3-Hydroxyglutaryl-[acp] methyl ester + NADP+ (R10116, EC 1.1.1.100). Catalysed by 3-oxoacyl-[acyl-carrier protein] reductase: PHACADRAFT_128102, PHACADRAFT_160861, PHACADRAFT_179565, PHACADRAFT_208601, PHACADRAFT_209654, PHACADRAFT_246704, PHACADRAFT_262116, PHACADRAFT_95787.
  3-Ketopimeloyl-[acp] methyl ester <=> 3-Hydroxypimeloyl-[acp] methyl ester. 3-Ketopimeloyl-[acp] methyl ester + NADPH + H+ <=> 3-Hydroxypimeloyl-[acp] methyl ester + NADP+ (R10120, EC 1.1.1.100). Catalysed by 3-oxoacyl-[acyl-carrier protein] reductase: PHACADRAFT_128102, PHACADRAFT_160861, PHACADRAFT_179565, PHACADRAFT_208601, PHACADRAFT_209654, PHACADRAFT_246704, PHACADRAFT_262116, PHACADRAFT_95787.
  Uridine <=> alpha-D-Ribose 1-phosphate. Uridine + Orthophosphate <=> Uracil + alpha-D-Ribose 1-phosphate (R01876, EC 2.4.2.3). Catalysed by uridine phosphorylase: PHACADRAFT_155437.
  5-Methoxy-2-methyl-3-(all-trans-polyprenyl)benzene-1,4-diol <=> 3-Demethylubiquinol. 5-Methoxy-2-methyl-3-(all-trans-polyprenyl)benzene-1,4-diol + Reduced acceptor + Oxygen <=> 3-Demethylubiquinol + Acceptor + H2O (R12067, EC 1.14.99.60). Catalysed by 3-demethoxyubiquinol 3-hydroxylase: PHACADRAFT_121888.
  Xylitol <=> D-Xylulose. Xylitol + NAD+ <=> D-Xylulose + NADH + H+ (R01896, EC 1.1.1.14, 1.1.1.9). Catalysed by L-iditol 2-dehydrogenase: PHACADRAFT_251356; D-xylulose reductase: PHACADRAFT_249477.
  D-Xylulose <=> D-Xylulose 5-phosphate. ATP + D-Xylulose <=> ADP + D-Xylulose 5-phosphate (R01639, EC 2.7.1.17). Catalysed by xylulokinase: PHACADRAFT_262952, PHACADRAFT_264538.
  (GlcA)2 (GlcNAc)2 (S)2 <=> (GlcA)2 (GlcNAc)1 (S)2. G13038 + H2O <=> G13039 + N-Acetyl-D-glucosamine (R07816, EC 3.2.1.50). Catalysed by alpha-N-acetylglucosaminidase: PHACADRAFT_177050.
  5-Carboxy-2-pentenoyl-CoA <=> (3S)-3-Hydroxyadipyl-CoA. 5-Carboxy-2-pentenoyl-CoA + H2O <=> (3S)-3-Hydroxyadipyl-CoA (R06942, EC 4.2.1.17). Catalysed by enoyl-CoA hydratase: PHACADRAFT_254035.
  (3S)-3-Hydroxyadipyl-CoA <=> 3-Oxoadipyl-CoA. (3S)-3-Hydroxyadipyl-CoA + NAD+ <=> 3-Oxoadipyl-CoA + NADH + H+ (R06941, EC 1.1.1.157). Catalysed by 3-hydroxybutyryl-CoA dehydrogenase: PHACADRAFT_260050.
  2-Methylcitrate <=> (Z)-But-2-ene-1,2,3-tricarboxylate. 2-Methylcitrate <=> (Z)-But-2-ene-1,2,3-tricarboxylate + H2O (R04424, EC 4.2.1.79). Catalysed by 2-methylcitrate dehydratase: PHACADRAFT_258368.
  (2S,3R)-3-Hydroxybutane-1,2,3-tricarboxylate <=> Succinate. (2S,3R)-3-Hydroxybutane-1,2,3-tricarboxylate <=> Pyruvate + Succinate (R00409, EC 4.1.3.30). Catalysed by isocitrate/methylisocitrate lyase: PHACADRAFT_204595, PHACADRAFT_262369.
  D-Fructose 6-phosphate <=> D-Mannose 6-phosphate. D-Mannose 6-phosphate <=> D-Fructose 6-phosphate (R00772, EC 5.3.1.8). Catalysed by mannose-6-phosphate isomerase: PHACADRAFT_185972, PHACADRAFT_198773.
  Oxaloacetate <=> L-Aspartate. L-Aspartate + 2-Oxoglutarate <=> Oxaloacetate + L-Glutamate (R00355, EC 2.6.1.1). Catalysed by aspartate aminotransferase, cytoplasmic: PHACADRAFT_256136; aspartate aminotransferase, mitochondrial: PHACADRAFT_134034.
  Pyruvate <=> L-Alanine. L-Alanine + 2-Oxoglutarate <=> Pyruvate + L-Glutamate (R00258, EC 2.6.1.2). Catalysed by alanine transaminase: PHACADRAFT_254051.
  Acetate <=> Acetyl phosphate. ATP + Acetate <=> ADP + Acetyl phosphate (R00315, EC 2.7.2.1). Catalysed by acetate kinase: PHACADRAFT_193210.
  Acetate <=> Acetyl-CoA. ATP + Acetate + CoA <=> AMP + Diphosphate + Acetyl-CoA (R00235, EC 6.2.1.1). Catalysed by acetyl-CoA synthetase: PHACADRAFT_119425, PHACADRAFT_151099, PHACADRAFT_254725.
  2-Oxo-3-hydroxy-4-phosphobutanoate <=> O-Phospho-4-hydroxy-L-threonine. O-Phospho-4-hydroxy-L-threonine + 2-Oxoglutarate <=> 2-Oxo-3-hydroxy-4-phosphobutanoate + L-Glutamate (R05085, EC 2.6.1.52). Catalysed by phosphoserine aminotransferase: PHACADRAFT_256348.
  Pyridoxine phosphate <=> Pyridoxal phosphate. Pyridoxine phosphate + Oxygen <=> Hydrogen peroxide + Pyridoxal phosphate (R00278, EC 1.4.3.5). Catalysed by pyridoxamine 5'-phosphate oxidase: PHACADRAFT_248698.
  D-Galactonate <=> 2-Dehydro-3-deoxy-D-galactonate. D-Galactonate <=> 2-Dehydro-3-deoxy-D-galactonate + H2O (R03033, EC 4.2.1.6). Catalysed by galactonate dehydratase: PHACADRAFT_170860.
  L-Tryptophan <=> Tryptamine. L-Tryptophan <=> Tryptamine + CO2 (R00685, EC 4.1.1.105, 4.1.1.28). Catalysed by aromatic-L-amino-acid/L-tryptophan decarboxylase: PHACADRAFT_253967.
  2-trans,6-trans-Farnesal <=> Farnesoic acid. 2-trans,6-trans-Farnesal + NAD+ + H2O <=> Farnesoic acid + NADH + H+ (R08146, EC 1.2.1.3). Catalysed by aldehyde dehydrogenase (NAD+): PHACADRAFT_144310, PHACADRAFT_144316, PHACADRAFT_146141, PHACADRAFT_153983, PHACADRAFT_179029, PHACADRAFT_196734, PHACADRAFT_196743, PHACADRAFT_210124, PHACADRAFT_212682, PHACADRAFT_246179, PHACADRAFT_250213, PHACADRAFT_251452, PHACADRAFT_258086, PHACADRAFT_258089, PHACADRAFT_258094, PHACADRAFT_258489.
  L-Threonine <=> 2-Oxobutanoate. L-Threonine <=> 2-Oxobutanoate + Ammonia (R00996, EC 4.3.1.19). Catalysed by threonine dehydratase: PHACADRAFT_146861; L-serine/L-threonine ammonia-lyase: PHACADRAFT_144419.
  (Gal)1 (GlcNAc)2 (S)1 <=> (Gal)1 (GlcNAc)1 (S)1. G13074 + H2O <=> G01391 + N-Acetyl-D-glucosamine (R07809, EC 3.2.1.52). Catalysed by hexosaminidase: PHACADRAFT_131613, PHACADRAFT_173171, PHACADRAFT_265478.
  (Gal)1 (GlcNAc)2 (S)2 <=> (Gal)1 (GlcNAc)1 (S)1. G13073 + H2O <=> G01391 + N-Acetyl-D-glucosamine 6-sulfate (R07810, EC 3.2.1.52). Catalysed by hexosaminidase: PHACADRAFT_131613, PHACADRAFT_173171, PHACADRAFT_265478.
  L-Cystathionine <=> L-Cysteine. L-Cystathionine + H2O <=> L-Cysteine + Ammonia + 2-Oxobutanoate (R01001, EC 4.4.1.1). Catalysed by cystathionine gamma-lyase: PHACADRAFT_254186.
  L-Tyrosine <=> Tyramine. L-Tyrosine <=> Tyramine + CO2 (R00736, EC 4.1.1.28). Catalysed by aromatic-L-amino-acid/L-tryptophan decarboxylase: PHACADRAFT_253967.
  (2R)-3-Sulfolactate <=> 3-Sulfopyruvate. (2R)-3-Sulfolactate + NAD+ <=> 3-Sulfopyruvate + NADH + H+ (R07136, EC 1.1.1.37). Catalysed by malate dehydrogenase: PHACADRAFT_249153, PHACADRAFT_261305.
  Homogentisate <=> 4-Maleylacetoacetate. Homogentisate + Oxygen <=> 4-Maleylacetoacetate (R02519, EC 1.13.11.5). Catalysed by homogentisate 1,2-dioxygenase: PHACADRAFT_201465, PHACADRAFT_206661, PHACADRAFT_251625, PHACADRAFT_251627, PHACADRAFT_251631, PHACADRAFT_258050, PHACADRAFT_95803.
  8-Amino-7-(carboxyamino)nonanoate <=> Dethiobiotin. 8-Amino-7-(carboxyamino)nonanoate + ATP <=> Dethiobiotin + ADP + Orthophosphate (R12934, EC 6.3.3.3). Catalysed by bifunctional dethiobiotin synthetase / spermidine---8-amino-7-oxononanoate transaminase: PHACADRAFT_171054.
  N-Acetyl-alpha-D-galactosamine 1-phosphate <=> UDP-N-acetyl-D-galactosamine. UTP + N-Acetyl-alpha-D-galactosamine 1-phosphate <=> Diphosphate + UDP-N-acetyl-D-galactosamine (R10183, EC 2.7.7.83). Catalysed by UDP-N-acetylglucosamine/UDP-N-acetylgalactosamine diphosphorylase: PHACADRAFT_248306.
  1D-myo-Inositol 3-phosphate <=> myo-Inositol. 1D-myo-Inositol 3-phosphate + H2O <=> myo-Inositol + Orthophosphate (R01187, EC 3.1.3.25). Catalysed by myo-inositol-1(or 4)-monophosphatase: PHACADRAFT_82478.
  Glycerone <=> Glycerone phosphate. ATP + Glycerone <=> ADP + Glycerone phosphate (R01011, EC 2.7.1.29). Catalysed by triose/dihydroxyacetone kinase / FAD-AMP lyase (cyclizing): PHACADRAFT_263729.
  N4-Acetylaminobutanal <=> 4-Acetamidobutanoate. N4-Acetylaminobutanal + NAD+ + H2O <=> 4-Acetamidobutanoate + NADH + H+ (R05050, EC 1.2.1.3). Catalysed by aldehyde dehydrogenase (NAD+): PHACADRAFT_144310, PHACADRAFT_144316, PHACADRAFT_146141, PHACADRAFT_153983, PHACADRAFT_179029, PHACADRAFT_196734, PHACADRAFT_196743, PHACADRAFT_210124, PHACADRAFT_212682, PHACADRAFT_246179, PHACADRAFT_250213, PHACADRAFT_251452, PHACADRAFT_258086, PHACADRAFT_258089, PHACADRAFT_258094, PHACADRAFT_258489; aldehyde dehydrogenase family 7 member A1: PHACADRAFT_119267.
  5-Hydroxy-L-tryptophan <=> Serotonin. 5-Hydroxy-L-tryptophan <=> Serotonin + CO2 (R02701, EC 4.1.1.28). Catalysed by aromatic-L-amino-acid/L-tryptophan decarboxylase: PHACADRAFT_253967.
  (S)-Malate <=> Pyruvate + CO2. (S)-Malate + NADP+ <=> Pyruvate + CO2 + NADPH + H+ (R00216, EC 1.1.1.40). Catalysed by malate dehydrogenase (oxaloacetate-decarboxylating)(NADP+): PHACADRAFT_115852.
  D-erythro-3-Methylmalate <=> 2-Oxobutanoate. 2-Oxobutanoate + CO2 + NADH + H+ <=> D-erythro-3-Methylmalate + NAD+ (R00994, EC 1.1.1.85). Catalysed by 3-isopropylmalate dehydrogenase: PHACADRAFT_249720.
  [Lipoyl-carrier protein E2]-N6-octanoyl-L-lysine <=> Enzyme N6-(dihydrolipoyl)lysine. [Lipoyl-carrier protein E2]-N6-octanoyl-L-lysine + [Fe-S] cluster scaffold protein carrying a [4Fe-4S]2+ cluster + 2 S-Adenosyl-L-methionine + 2 Reduced [2Fe-2S] ferredoxin + 8 H+ <=> Enzyme N6-(dihydrolipoyl)lysine + [Fe-S] cluster scaffold protein + 2 Hydrogen sulfide + 4 Fe2+ + 2 L-Methionine + 2 5'-Deoxyadenosine + 2 Oxidized [2Fe-2S] ferredoxin (R12423, EC 2.8.1.8). Catalysed by lipoyl synthase: PHACADRAFT_110818.
  2,5-Dioxopentanoate <=> 2-Oxoglutarate. 2,5-Dioxopentanoate + NADP+ + H2O <=> 2-Oxoglutarate + NADPH + H+ (R00264, EC 1.2.1.3). Catalysed by aldehyde dehydrogenase (NAD+): PHACADRAFT_144310, PHACADRAFT_144316, PHACADRAFT_146141, PHACADRAFT_153983, PHACADRAFT_179029, PHACADRAFT_196734, PHACADRAFT_196743, PHACADRAFT_210124, PHACADRAFT_212682, PHACADRAFT_246179, PHACADRAFT_250213, PHACADRAFT_251452, PHACADRAFT_258086, PHACADRAFT_258089, PHACADRAFT_258094, PHACADRAFT_258489.
  5-(2-Hydroxyethyl)-4-methylthiazole <=> 4-Methyl-5-(2-phosphooxyethyl)thiazole. ATP + 5-(2-Hydroxyethyl)-4-methylthiazole <=> ADP + 4-Methyl-5-(2-phosphooxyethyl)thiazole (R04448, EC 2.7.1.50). Catalysed by thiamine-phosphate diphosphorylase / hydroxyethylthiazole kinase: PHACADRAFT_123292.
  4-Amino-5-hydroxymethyl-2-methylpyrimidine <=> 4-Amino-2-methyl-5-(phosphooxymethyl)pyrimidine. ATP + 4-Amino-5-hydroxymethyl-2-methylpyrimidine <=> ADP + 4-Amino-2-methyl-5-(phosphooxymethyl)pyrimidine (R03471, EC 2.7.1.49). Catalysed by hydroxymethylpyrimidine/phosphomethylpyrimidine kinase / thiaminase: PHACADRAFT_209595.
  4-Amino-5-hydroxymethyl-2-methylpyrimidine diphosphate + 4-Methyl-5-(2-phosphooxyethyl)thiazole <=> Thiamin monophosphate. 4-Amino-5-hydroxymethyl-2-methylpyrimidine diphosphate + 4-Methyl-5-(2-phosphooxyethyl)thiazole <=> Diphosphate + Thiamin monophosphate (R03223, EC 2.5.1.3). Catalysed by thiamine-phosphate diphosphorylase / hydroxyethylthiazole kinase: PHACADRAFT_123292.
  Phenylpyruvate <=> L-Phenylalanine. L-Phenylalanine + 2-Oxoglutarate <=> Phenylpyruvate + L-Glutamate (R00694, EC 2.6.1.1, 2.6.1.5, 2.6.1.57, 2.6.1.9). Catalysed by histidinol-phosphate aminotransferase: PHACADRAFT_254578; aromatic amino acid aminotransferase I / 2-aminoadipate transaminase: PHACADRAFT_250454, PHACADRAFT_28172; aspartate aminotransferase, cytoplasmic: PHACADRAFT_256136; aspartate aminotransferase, mitochondrial: PHACADRAFT_134034.
  CDP-ethanolamine <=> Phosphatidylethanolamine. CDP-ethanolamine + 1,2-Diacyl-sn-glycerol <=> CMP + Phosphatidylethanolamine (R02057, EC 2.7.8.1). Catalysed by ethanolaminephosphotransferase: PHACADRAFT_169287.
  L-Glutamate 5-semialdehyde <=> L-Glutamate. L-Glutamate 5-semialdehyde + NADP+ + H2O <=> L-Glutamate + NADPH + H+ (R13148, EC 1.2.1.88). Catalysed by 1-pyrroline-5-carboxylate dehydrogenase: PHACADRAFT_250853.
  UDP-glucuronate <=> UDP-D-xylose. UDP-glucuronate <=> UDP-D-xylose + CO2 (R01384, EC 4.1.1.35). Catalysed by UDP-glucuronate decarboxylase: PHACADRAFT_250192.
  myo-Inositol <=> D-Glucuronate. myo-Inositol + Oxygen <=> D-Glucuronate + H2O (R01184, EC 1.13.99.1). Catalysed by inositol oxygenase: PHACADRAFT_251534.
  O-Acetyl-L-serine + Hydrogen sulfide <=> L-Cysteine. O-Acetyl-L-serine + Hydrogen sulfide <=> L-Cysteine + Acetate (R00897, EC 2.5.1.47). Catalysed by cysteine synthase: PHACADRAFT_147089; O-acetylhomoserine/O-acetylserine sulfhydrylase: PHACADRAFT_124512, PHACADRAFT_158417, PHACADRAFT_261900, PHACADRAFT_263268.
  N-Acylsphingosine <=> Glucosylceramide. UDP-glucose + N-Acylsphingosine <=> UDP + Glucosylceramide (R01497, EC 2.4.1.80). Catalysed by ceramide glucosyltransferase: PHACADRAFT_247835.
  Betaine aldehyde <=> Betaine. Betaine aldehyde + NAD+ + H2O <=> Betaine + NADH + 2 H+ (R02565, EC 1.2.1.8). Catalysed by aldehyde dehydrogenase family 7 member A1: PHACADRAFT_119267.
  Betaine aldehyde <=> Betaine. Betaine aldehyde + NADP+ + H2O <=> Betaine + NADPH + 2 H+ (R02566, EC 1.2.1.8). Catalysed by aldehyde dehydrogenase family 7 member A1: PHACADRAFT_119267.
  Hexadecanoic acid <=> Palmitoyl-CoA. ATP + Hexadecanoic acid + CoA <=> AMP + Palmitoyl-CoA + Diphosphate (R01280, EC 6.2.1.3). Catalysed by long-chain-fatty-acid---CoA ligase: PHACADRAFT_256225, PHACADRAFT_260590.
  Ubiquinone + NADH + H+ => Ubiquinol + NAD+. Ubiquinone + NADH + H+ + 4 H+ <=> Ubiquinol + NAD+ + 4 H+ (R11945, EC 7.1.1.2). Catalysed by NADH dehydrogenase (ubiquinone) Fe-S protein 1: PHACADRAFT_118474; NADH dehydrogenase (ubiquinone) Fe-S protein 2: PHACADRAFT_248119; NADH dehydrogenase (ubiquinone) Fe-S protein 3: PHACADRAFT_180034; NADH dehydrogenase (ubiquinone) Fe-S protein 7: PHACADRAFT_258020; NADH dehydrogenase (ubiquinone) Fe-S protein 8: PHACADRAFT_249692; NADH dehydrogenase (ubiquinone) flavoprotein 1: PHACADRAFT_265636; NADH dehydrogenase (ubiquinone) flavoprotein 2: PHACADRAFT_184607.
  Ubiquinone + Succinate <=> Ubiquinol + Fumarate (R13223, EC 1.3.5.1). Catalysed by succinate dehydrogenase (ubiquinone) flavoprotein subunit: PHACADRAFT_256884; succinate dehydrogenase (ubiquinone) iron-sulfur subunit: PHACADRAFT_259610.
  D-Ribose 5-phosphate <=> 5-Phospho-alpha-D-ribose 1-diphosphate. ATP + D-Ribose 5-phosphate <=> AMP + 5-Phospho-alpha-D-ribose 1-diphosphate (R01049, EC 2.7.6.1). Catalysed by ribose-phosphate pyrophosphokinase: PHACADRAFT_247396, PHACADRAFT_257135.
  (Glc)3 (GlcNAc)2 (Man)9 (PP-Dol)1 + Protein asparagine <=> Dolichyl diphosphate + (Glc)3 (GlcNAc)2 (Man)9 (Asn)1. Protein asparagine + G00008 <=> Dolichyl diphosphate + G00009 (R05976, EC 2.4.99.18). Catalysed by dolichyl-diphosphooligosaccharide---protein glycosyltransferase: PHACADRAFT_263936; dolichyl-diphosphooligosaccharide---protein glycosyltransferase subunit 1 (ribophorin I): PHACADRAFT_169631; dolichyl-diphosphooligosaccharide---protein glycosyltransferase subunit 2 (ribophorin II): PHACADRAFT_252164; dolichyl-diphosphooligosaccharide---protein glycosyltransferase subunit DAD1/OST2: PHACADRAFT_250174; dolichyl-diphosphooligosaccharide---protein glycosyltransferase subunit 3/6: PHACADRAFT_144077; dolichyl-diphosphooligosaccharide---protein glycosyltransferase subunit DDOST/WBP1: PHACADRAFT_209545.
  ADP + Orthophosphate <=> ATP + H2O. ATP + H2O <=> ADP + Orthophosphate (R00086, EC 3.6.1.5). Catalysed by Golgi apyrase: PHACADRAFT_255752.

Name of this pathway: Metabolic pathways - Phanerochaete carnosa
KEGG pathway pco01100
